A KEGG organism pathway
Organism: Methanimicrococcus stummii (Prokaryotes > Archaea > Methanobacteriota > Methanimicrococcus)
Projected from a reference pathway through KEGG orthologs, so not all of it need apply to this organism.

Reaction sequence 1
Step 1: 2-Oxoglutarate + Acetyl-CoA => (R)-2-Hydroxybutane-1,2,4-tricarboxylate. Acetyl-CoA + H2O + 2-Oxoglutarate <=> (R)-2-Hydroxybutane-1,2,4-tricarboxylate + CoA (R00271, EC 2.3.3.14). Catalysed by methanogen homocitrate synthase: leuA_1 (MmiEs2_06200).
Step 2: (R)-2-Hydroxybutane-1,2,4-tricarboxylate => (Z)-But-1-ene-1,2,4-tricarboxylate. (R)-2-Hydroxybutane-1,2,4-tricarboxylate <=> (Z)-But-1-ene-1,2,4-tricarboxylate + H2O (R03444, EC 4.2.1.114). Catalysed by methanogen homoaconitase large subunit: leuC_1 (MmiEs2_06150); methanogen homoaconitase small subunit: dmdB_1 (MmiEs2_06120).
Step 3: (Z)-But-1-ene-1,2,4-tricarboxylate => Homoisocitrate. Homoisocitrate <=> (Z)-But-1-ene-1,2,4-tricarboxylate + H2O (R04371, EC 4.2.1.114). Catalysed by methanogen homoaconitase large subunit: leuC_1; methanogen homoaconitase small subunit: dmdB_1.
* Alternative to steps 2-3: (R)-2-Hydroxybutane-1,2,4-tricarboxylate <=> Homoisocitrate (R09720, EC 4.2.1.114). Catalysed by methanogen homoaconitase large subunit: leuC_1; methanogen homoaconitase small subunit: dmdB_1.
Step 4: Homoisocitrate => 2-Oxoadipate. Homoisocitrate + NAD+ <=> 2-Oxoadipate + CO2 + NADH + H+ (R01934, EC 1.1.1.87). Catalysed by methanogen homoisocitrate dehydrogenase: hicd_2 (MmiEs2_06130).
Step 5: 2-Oxoadipate + Acetyl-CoA => (R)-(Homo)2-citrate. 2-Oxoadipate + Acetyl-CoA + H2O <=> (R)-(Homo)2-citrate + CoA (R08331, EC 2.3.3.-). Catalysed by methanogen homocitrate synthase: leuA_1.
Step 6: (R)-(Homo)2-citrate => cis-(Homo)2-aconitate. (R)-(Homo)2-citrate <=> cis-(Homo)2-aconitate + H2O (R10392, EC 4.2.1.114). Catalysed by methanogen homoaconitase large subunit: leuC_1; methanogen homoaconitase small subunit: dmdB_1.
Step 7: cis-(Homo)2-aconitate => (-)-threo-Iso(homo)2-citrate. cis-(Homo)2-aconitate + H2O <=> (-)-threo-Iso(homo)2-citrate (R10393, EC 4.2.1.114). Catalysed by methanogen homoaconitase large subunit: leuC_1; methanogen homoaconitase small subunit: dmdB_1.
* Alternative to steps 6-7: (R)-(Homo)2-citrate <=> (-)-threo-Iso(homo)2-citrate (R10391, EC 4.2.1.114). Catalysed by methanogen homoaconitase large subunit: leuC_1; methanogen homoaconitase small subunit: dmdB_1.
Step 8: (-)-threo-Iso(homo)2-citrate => 2-Oxopimelate. (-)-threo-Iso(homo)2-citrate + NAD+ <=> 2-Oxopimelate + CO2 + NADH + H+ (R08214, EC 1.1.1.-). Catalysed by methanogen homoisocitrate dehydrogenase: hicd_2.
Step 9: 2-Oxopimelate + Acetyl-CoA => (R)-(Homo)3-citrate. 2-Oxopimelate + Acetyl-CoA + H2O <=> (R)-(Homo)3-citrate + CoA (R08332, EC 2.3.3.-). Catalysed by methanogen homocitrate synthase: leuA_1.
Step 10: (R)-(Homo)3-citrate => cis-(Homo)3-aconitate. (R)-(Homo)3-citrate <=> cis-(Homo)3-aconitate + H2O (R10395, EC 4.2.1.114). Catalysed by methanogen homoaconitase large subunit: leuC_1; methanogen homoaconitase small subunit: dmdB_1.
Step 11: cis-(Homo)3-aconitate => (-)-threo-Iso(homo)3-citrate. cis-(Homo)3-aconitate + H2O <=> (-)-threo-Iso(homo)3-citrate (R10396, EC 4.2.1.114). Catalysed by methanogen homoaconitase large subunit: leuC_1; methanogen homoaconitase small subunit: dmdB_1.
* Alternative to steps 10-11: (R)-(Homo)3-citrate <=> (-)-threo-Iso(homo)3-citrate (R10394, EC 4.2.1.114). Catalysed by methanogen homoaconitase large subunit: leuC_1; methanogen homoaconitase small subunit: dmdB_1.
Step 12: (-)-threo-Iso(homo)3-citrate => 2-Oxosuberate. (-)-threo-Iso(homo)3-citrate + NAD+ <=> 2-Oxosuberate + CO2 + NADH + H+ (R08215, EC 1.1.1.-). Catalysed by methanogen homoisocitrate dehydrogenase: hicd_2.

Reaction sequence 2
Step 1: 5-Amino-6-(1-D-ribitylamino)uracil => 5-Amino-5-(4-hydroxybenzyl)-6-(D-ribitylimino)-5,6-dihydrouracil. 5-Amino-6-(1-D-ribitylamino)uracil + L-Tyrosine + S-Adenosyl-L-methionine <=> 5-Amino-5-(4-hydroxybenzyl)-6-(D-ribitylimino)-5,6-dihydrouracil + Iminoglycine + L-Methionine + 5'-Deoxyadenosine (R12161, EC 2.5.1.147). Catalysed by 5-amino-6-(D-ribitylamino)uracil---L-tyrosine 4-hydroxyphenyl transferase: fbiC_1 (MmiEs2_00700).
Step 2: 5-Amino-5-(4-hydroxybenzyl)-6-(D-ribitylimino)-5,6-dihydrouracil => 7,8-Didemethyl-8-hydroxy-5-deazariboflavin. 5-Amino-5-(4-hydroxybenzyl)-6-(D-ribitylimino)-5,6-dihydrouracil + S-Adenosyl-L-methionine <=> 7,8-Didemethyl-8-hydroxy-5-deazariboflavin + Ammonia + L-Methionine + 5'-Deoxyadenosine (R12162, EC 4.3.1.32). Catalysed by 7,8-didemethyl-8-hydroxy-5-deazariboflavin synthase: fbiC_2 (MmiEs2_08840).
Step 3: New starting compound: (2S)-2-Phospholactate => (2S)-Lactyl-2-diphospho-5'-guanosine. (2S)-2-Phospholactate + GTP <=> (2S)-Lactyl-2-diphospho-5'-guanosine + Diphosphate (R09397, EC 2.7.7.68). Catalysed by 2-phospho-L-lactate/phosphoenolpyruvate guanylyltransferase: fbiD (MmiEs2_09190).
Step 4: (2S)-Lactyl-2-diphospho-5'-guanosine + 7,8-Didemethyl-8-hydroxy-5-deazariboflavin => Coenzyme F420-0. 7,8-Didemethyl-8-hydroxy-5-deazariboflavin + (2S)-Lactyl-2-diphospho-5'-guanosine <=> Coenzyme F420-0 + GMP (R09398, EC 2.7.8.28). Catalysed by LPPG:FO 2-phospho-L-lactate transferase: fbiA (MmiEs2_00720).
Step 5: Coenzyme F420-0 => Coenzyme F420-1. Coenzyme F420-0 + GTP + L-Glutamate <=> Coenzyme F420-1 + GDP + Orthophosphate (R09399, EC 6.3.2.31). Catalysed by coenzyme F420-0:L-glutamate ligase / coenzyme F420-1:gamma-L-glutamate ligase: fbiB_2 (MmiEs2_14490).
Step 6: Coenzyme F420-1 => Coenzyme F420. Coenzyme F420-1 + GTP + L-Glutamate <=> Coenzyme F420 + GDP + Orthophosphate (R09400, EC 6.3.2.34). Catalysed by coenzyme F420-0:L-glutamate ligase / coenzyme F420-1:gamma-L-glutamate ligase: fbiB_2.

Reaction sequence 3
Step 1: UMP <=> UDP. ATP + UMP <=> ADP + UDP (R00158, EC 2.7.4.22). Catalysed by uridylate kinase: pyrH (MmiEs2_03400).
Step 2: UDP <=> UTP. ATP + UDP <=> ADP + UTP (R00156, EC 2.7.4.6). Catalysed by nucleoside-diphosphate kinase: ndk (MmiEs2_09920).
Step 3: UTP => CTP. ATP + UTP + Ammonia <=> ADP + Orthophosphate + CTP (R00571, EC 6.3.4.2). Catalysed by CTP synthase: pyrG (MmiEs2_04790). Alternatively: ATP + UTP + L-Glutamine + H2O <=> ADP + Orthophosphate + CTP + L-Glutamate (R00573, EC 6.3.4.2). Catalysed by CTP synthase: pyrG.
Step 4: CTP <=> CDP. ATP + CDP <=> ADP + CTP (R00570, EC 2.7.4.6). Catalysed by nucleoside-diphosphate kinase: ndk.

Reaction sequence 4
Step 1: IMP => N6-(1,2-Dicarboxyethyl)-AMP. GTP + IMP + L-Aspartate <=> GDP + Orthophosphate + N6-(1,2-Dicarboxyethyl)-AMP (R01135, EC 6.3.4.4). Catalysed by adenylosuccinate synthase: purA (MmiEs2_07560).
Step 2: N6-(1,2-Dicarboxyethyl)-AMP => AMP. N6-(1,2-Dicarboxyethyl)-AMP <=> Fumarate + AMP (R01083, EC 4.3.2.2). Catalysed by adenylosuccinate lyase: purB (MmiEs2_12920).
Step 3: AMP => ADP. ATP + AMP <=> 2 ADP (R00127, EC 2.7.4.3). Catalysed by adenylate kinase: adk (MmiEs2_16250); adenylate kinase: MmiEs2_08140.
Step 4: ADP => ATP. ATP + NDP <=> ADP + Nucleoside triphosphate (R00331, EC 2.7.4.6). Catalysed by nucleoside-diphosphate kinase: ndk.

Reaction sequence 5
Step 1: Sirohydrochlorin => Nickel-sirohydrochlorin. Sirohydrochlorin + Nickel(2+) <=> Nickel-sirohydrochlorin + 2 H+ (R11626, EC 4.99.1.11). Catalysed by sirohydrochlorin cobalto/nickelchelatase: MmiEs2_09210.
Step 2: Nickel-sirohydrochlorin => Nickel-sirohydrochlorin a,c-diamide. Nickel-sirohydrochlorin + 2 ATP + 2 L-Glutamine + 2 H2O <=> Nickel-sirohydrochlorin a,c-diamide + 2 ADP + 2 L-Glutamate + 2 Orthophosphate (R11627, EC 6.3.5.12). Catalysed by Ni-sirohydrochlorin a,c-diamide synthase: cbiA_1 (MmiEs2_02350).
Step 3: Nickel-sirohydrochlorin a,c-diamide => 15,17(3)-Seco-F430-17(3)-acid. ATP + Nickel-sirohydrochlorin a,c-diamide + 3 Reduced acceptor + H2O <=> ADP + Orthophosphate + 15,17(3)-Seco-F430-17(3)-acid + 3 Acceptor (R11628, EC 6.3.3.7). Catalysed by Ni-sirohydrochlorin a,c-diamide reductive cyclase subunit CfbC: nifH1 (MmiEs2_02360); Ni-sirohydrochlorin a,c-diamide reductive cyclase subunit CfbD: MmiEs2_02370.
Step 4: 15,17(3)-Seco-F430-17(3)-acid => Coenzyme F430. 15,17(3)-Seco-F430-17(3)-acid + ATP <=> Coenzyme F430 + ADP + Orthophosphate (R11629, EC 6.4.1.9). Catalysed by coenzyme F430 synthetase: murD (MmiEs2_02380).

Reaction sequence 6
Step 1: Siroheme => 12,18-Didecarboxysiroheme. Siroheme <=> 12,18-Didecarboxysiroheme + 2 CO2 (R12000, EC 4.1.1.111). Catalysed by siroheme decarboxylase: MmiEs2_01160, MmiEs2_01170.
Step 2: 12,18-Didecarboxysiroheme <=> Fe-coproporphyrin III (R12001). Catalysed by Fe-coproporphyrin III synthase: mftC_2 (MmiEs2_06420).
Step 3: Fe-coproporphyrin III => Heme. Fe-coproporphyrin III + 2 S-Adenosyl-L-methionine <=> Heme + 2 CO2 + 2 5'-Deoxyadenosine + 2 L-Methionine (R12002, EC 1.3.98.6). Catalysed by AdoMet-dependent heme synthase: mftC_1 (MmiEs2_01180).

Reaction sequence 7 (genes listed for only part of it)
Step 1: Uroporphyrinogen III => Precorrin 2. 2 S-Adenosyl-L-methionine + Uroporphyrinogen III <=> 2 S-Adenosyl-L-homocysteine + Precorrin 2 (R03194, EC 2.1.1.107). Catalysed by uroporphyrin-III C-methyltransferase: nasF (MmiEs2_07250).
Step 2: Precorrin 2 => Sirohydrochlorin. Precorrin 2 + NAD+ <=> Sirohydrochlorin + NADH + H+ (R03947, EC 1.3.1.76). Catalysed by precorrin-2 dehydrogenase: cysG (MmiEs2_01150).
Step 3: Sirohydrochlorin => Cobalt-sirohydrochlorin. Sirohydrochlorin + Cobalt ion <=> Cobalt-sirohydrochlorin + 2 H+ (R05807, EC 4.99.1.3). Catalysed by sirohydrochlorin cobalto/nickelchelatase: MmiEs2_09210.
Step 4: Cobalt-sirohydrochlorin => Cobalt-factor III. Cobalt-sirohydrochlorin + S-Adenosyl-L-methionine <=> Cobalt-factor III + S-Adenosyl-L-homocysteine (R05808, EC 2.1.1.151). Catalysed by precorrin-2/cobalt-factor-2 C20-methyltransferase: MmiEs2_05350.
Step 5: Cobalt-factor III => Cobalt-precorrin 4. S-Adenosyl-L-methionine + Cobalt-factor III + Reduced acceptor <=> S-Adenosyl-L-homocysteine + Cobalt-precorrin 4 + Acceptor (R11580, EC 2.1.1.272). Catalysed by precorrin-3B C17-methyltransferase / cobalt-factor III methyltransferase: MmiEs2_05310.
Step 6: Cobalt-precorrin 4 => Cobalt-precorrin 5A. Cobalt-precorrin 4 + S-Adenosyl-L-methionine <=> Cobalt-precorrin 5A + S-Adenosyl-L-homocysteine (R05810, EC 2.1.1.271). Catalysed by precorrin-4/cobalt-precorrin-4 C11-methyltransferase: cbiF (MmiEs2_05340).
Step 7: Cobalt-precorrin 5A => Cobalt-precorrin 5B. Cobalt-precorrin 5A + H2O <=> Cobalt-precorrin 5B + Acetaldehyde (R07772, EC 3.7.1.12). Catalysed by cobalt-precorrin 5A hydrolase: MmiEs2_05330.
Step 8: Cobalt-precorrin 5B => Cobalt-precorrin 6. Cobalt-precorrin 5B + S-Adenosyl-L-methionine <=> Cobalt-precorrin 6 + S-Adenosyl-L-homocysteine (R07773, EC 2.1.1.195). Catalysed by cobalt-precorrin-5B (C1)-methyltransferase: cbiD (MmiEs2_05290).
Step 9: Cobalt-precorrin 6 => Cobalt-dihydro-precorrin 6. Reaction R05812. No gene is listed for this step.
Step 10: Cobalt-dihydro-precorrin 6 => Cobalt-precorrin 7. Cobalt-dihydro-precorrin 6 + S-Adenosyl-L-methionine <=> Cobalt-precorrin 7 + S-Adenosyl-L-homocysteine + CO2 (R07774, EC 2.1.1.196). Catalysed by cobalt-precorrin-6B (C15)-methyltransferase: cbiET (MmiEs2_05360).
Step 11: Cobalt-precorrin 7 => Cobalt-precorrin 8. Cobalt-precorrin 7 + S-Adenosyl-L-methionine <=> Cobalt-precorrin 8 + S-Adenosyl-L-homocysteine (R07775, EC 2.1.1.289). Catalysed by cobalt-precorrin-7 (C5)-methyltransferase: cobL (MmiEs2_05270).
Step 12: Cobalt-precorrin 8 <=> Cobyrinate (R05814, EC 5.4.99.60). Catalysed by precorrin-8X/cobalt-precorrin-8 methylmutase: MmiEs2_04010, MmiEs2_05300.
Step 13: Cobyrinate => Cob(II)yrinate a,c diamide. Cobyrinate + 2 L-Glutamine + 2 ATP + 2 H2O <=> Cob(II)yrinate a,c diamide + 2 L-Glutamate + 2 ADP + 2 Orthophosphate (R05815, EC 6.3.5.11). Catalysed by cobyrinic acid a,c-diamide synthase: cbiA_2 (MmiEs2_10320).

Reaction sequence 8 (genes listed for only part of it)
Step 1: L-Glutamyl-tRNA(Glu) => (S)-4-Amino-5-oxopentanoate. L-Glutamyl-tRNA(Glu) + NADPH + H+ <=> (S)-4-Amino-5-oxopentanoate + tRNA(Glu) + NADP+ (R04109, EC 1.2.1.70). Catalysed by glutamyl-tRNA reductase: hemA (MmiEs2_01120).
Step 2: (S)-4-Amino-5-oxopentanoate => 5-Aminolevulinate. 5-Aminolevulinate <=> (S)-4-Amino-5-oxopentanoate (R02272, EC 5.4.3.8). Catalysed by glutamate-1-semialdehyde 2,1-aminomutase: hemL (MmiEs2_01090).
Step 3: 5-Aminolevulinate => Porphobilinogen. 2 5-Aminolevulinate <=> Porphobilinogen + 2 H2O (R00036, EC 4.2.1.24). Catalysed by porphobilinogen synthase: hemB (MmiEs2_01100).
Step 4: Porphobilinogen => Hydroxymethylbilane. 4 Porphobilinogen + H2O <=> Hydroxymethylbilane + 4 Ammonia (R00084, EC 2.5.1.61). Catalysed by hydroxymethylbilane synthase: hemC (MmiEs2_01070).
Step 5: Hydroxymethylbilane => Uroporphyrinogen III. Hydroxymethylbilane <=> Uroporphyrinogen III + H2O (R03165, EC 4.2.1.75). Catalysed by uroporphyrinogen-III synthase: MmiEs2_07240.
Step 6: Uroporphyrinogen III => Precorrin 2. Reaction R03194 (nasF), as in step 1 of reaction sequence 7.
Step 7: Precorrin 2 => Sirohydrochlorin. Reaction R03947 (cysG), as in step 2 of reaction sequence 7.
Step 8: Sirohydrochlorin => Siroheme. Reaction R02864. No gene is listed for this step.

Reaction sequence 9 (genes listed for only part of it)
Step 1: Uroporphyrinogen III => Precorrin 2. Reaction R03194 (nasF), as in step 1 of reaction sequence 7.
Step 2: Precorrin 2 => Precorrin 3A. S-Adenosyl-L-methionine + Precorrin 2 <=> S-Adenosyl-L-homocysteine + Precorrin 3A + H+ (R03948, EC 2.1.1.130). Catalysed by precorrin-2/cobalt-factor-2 C20-methyltransferase: MmiEs2_05350.
Step 3: Precorrin 3A => Precorrin 3B. Reaction R05217. No gene is listed for this step.
Step 4: Precorrin 3B => Precorrin 4. S-Adenosyl-L-methionine + Precorrin 3B <=> S-Adenosyl-L-homocysteine + Precorrin 4 (R05180, EC 2.1.1.131). Catalysed by precorrin-3B C17-methyltransferase / cobalt-factor III methyltransferase: MmiEs2_05310.
Step 5: Precorrin 4 => Precorrin 5. S-Adenosyl-L-methionine + Precorrin 4 <=> S-Adenosyl-L-homocysteine + Precorrin 5 (R05181, EC 2.1.1.133). Catalysed by precorrin-4/cobalt-precorrin-4 C11-methyltransferase: cbiF.
Step 6: Precorrin 5 => Precorrin 6X. Reaction R05219. No gene is listed for this step.
Step 7: Precorrin 6X => Precorrin 6Y. Reaction R05150. No gene is listed for this step.
Step 8: Precorrin 6Y => Precorrin 8X. Reaction R05149. No gene is listed for this step.
Step 9: Precorrin 8X <=> Hydrogenobyrinate (R05177, EC 5.4.99.61). Catalysed by precorrin-8X/cobalt-precorrin-8 methylmutase: MmiEs2_04010, MmiEs2_05300.
Step 10: Hydrogenobyrinate => Hydrogenobyrinate a,c diamide. Hydrogenobyrinate + 2 L-Glutamine + 2 ATP + 2 H2O <=> Hydrogenobyrinate a,c diamide + 2 Orthophosphate + 2 L-Glutamate + 2 ADP (R05224, EC 6.3.5.9). Catalysed by cobyrinic acid a,c-diamide synthase: cbiA_2.
Step 11: Hydrogenobyrinate a,c diamide => Cob(II)yrinate a,c diamide. Hydrogenobyrinate a,c diamide + Cobalt ion + ATP + H2O <=> Cob(II)yrinate a,c diamide + Orthophosphate + ADP + H+ (R05227, EC 6.6.1.2). Catalysed by cobaltochelatase CobN: MmiEs2_04170.

Reaction sequence 10
Step 1: L-Glutamine => Carbamoyl phosphate. 2 ATP + L-Glutamine + HCO3- + H2O <=> 2 ADP + Orthophosphate + L-Glutamate + Carbamoyl phosphate (R00575, EC 6.3.5.5). Catalysed by carbamoyl-phosphate synthase large subunit: carB (MmiEs2_03550).
Step 2: Carbamoyl phosphate => N-Carbamoyl-L-aspartate. Carbamoyl phosphate + L-Aspartate <=> Orthophosphate + N-Carbamoyl-L-aspartate (R01397, EC 2.1.3.2). Catalysed by aspartate carbamoyltransferase catalytic subunit: pyrB (MmiEs2_03020); aspartate carbamoyltransferase regulatory subunit: pyrI (MmiEs2_03030).
Step 3: N-Carbamoyl-L-aspartate => (S)-Dihydroorotate. (S)-Dihydroorotate + H2O <=> N-Carbamoyl-L-aspartate (R01993, EC 3.5.2.3). Catalysed by dihydroorotase: allB (MmiEs2_10790).
Step 4: (S)-Dihydroorotate => Orotate. (S)-Dihydroorotate + NAD+ <=> Orotate + H+ + NADH (R01869, EC 1.3.1.14). Catalysed by dihydroorotate dehydrogenase electron transfer subunit: pyrK (MmiEs2_01050), MmiEs2_07790; dihydroorotate dehydrogenase (NAD+) catalytic subunit: pyrD_1 (MmiEs2_01060).
Step 5: Orotate + 5-Phospho-alpha-D-ribose 1-diphosphate => Orotidine 5'-phosphate. Orotidine 5'-phosphate + Diphosphate <=> Orotate + 5-Phospho-alpha-D-ribose 1-diphosphate (R01870, EC 2.4.2.10). Catalysed by orotate phosphoribosyltransferase: pyrE_2 (MmiEs2_02500).
Step 6: Orotidine 5'-phosphate => UMP. Orotidine 5'-phosphate <=> UMP + CO2 (R00965, EC 4.1.1.23). Catalysed by orotidine-5'-phosphate decarboxylase: pyrF (MmiEs2_00600).

Reaction sequence 11 (genes listed for only part of it)
Step 1: Sulfur-carrier protein => Adenylyl-[sulfur-carrier protein]. Reaction R07459. No gene is listed for this step.
Step 2: Adenylyl-[sulfur-carrier protein] => Thiocarboxy-[sulfur-carrier protein]. [Enzyme]-S-sulfanylcysteine + Adenylyl-[sulfur-carrier protein] + Reduced acceptor <=> AMP + Thiocarboxy-[sulfur-carrier protein] + [Enzyme]-cysteine + Acceptor (R07461, EC 2.8.1.4). Catalysed by tRNA uracil 4-sulfurtransferase: thiI (MmiEs2_06510).
Step 3: New starting compound: L-Tyrosine => Iminoglycine. Reaction R10246. No gene is listed for this step.
Step 4: 1-Deoxy-D-xylulose 5-phosphate + Iminoglycine + Thiocarboxy-[sulfur-carrier protein] => 2-[(2R,5Z)-2-Carboxy-4-methylthiazol-5(2H)-ylidene]ethyl phosphate. Reaction R10247. No gene is listed for this step.
Step 5: 2-[(2R,5Z)-2-Carboxy-4-methylthiazol-5(2H)-ylidene]ethyl phosphate => 2-(2-Carboxy-4-methylthiazol-5-yl)ethyl phosphate. Reaction R09977. No gene is listed for this step.
Step 6: New starting compound: Aminoimidazole ribotide => 4-Amino-2-methyl-5-(phosphooxymethyl)pyrimidine. Aminoimidazole ribotide + S-Adenosyl-L-methionine <=> 4-Amino-2-methyl-5-(phosphooxymethyl)pyrimidine + 5'-Deoxyadenosine + L-Methionine + Formate + CO (R03472, EC 4.1.99.17). Catalysed by phosphomethylpyrimidine synthase: bzaF_1 (MmiEs2_01440), bzaF_2 (MmiEs2_12840).
Step 7: 4-Amino-2-methyl-5-(phosphooxymethyl)pyrimidine => 4-Amino-5-hydroxymethyl-2-methylpyrimidine diphosphate. ATP + 4-Amino-2-methyl-5-(phosphooxymethyl)pyrimidine <=> ADP + 4-Amino-5-hydroxymethyl-2-methylpyrimidine diphosphate (R04509, EC 2.7.4.7). Catalysed by hydroxymethylpyrimidine kinase / phosphomethylpyrimidine kinase / thiamine-phosphate diphosphorylase: pdxK (MmiEs2_07930).
Step 8: 4-Amino-5-hydroxymethyl-2-methylpyrimidine diphosphate + 2-(2-Carboxy-4-methylthiazol-5-yl)ethyl phosphate => Thiamin monophosphate. 4-Amino-5-hydroxymethyl-2-methylpyrimidine diphosphate + 2-(2-Carboxy-4-methylthiazol-5-yl)ethyl phosphate <=> Thiamin monophosphate + Diphosphate + CO2 (R10712, EC 2.5.1.3). Catalysed by thiamine-phosphate pyrophosphorylase: thiE_1 (MmiEs2_05150), thiE_2 (MmiEs2_09610); hydroxymethylpyrimidine kinase / phosphomethylpyrimidine kinase / thiamine-phosphate diphosphorylase: pdxK.
Step 9: Thiamin monophosphate => Thiamin diphosphate. ATP + Thiamin monophosphate <=> ADP + Thiamin diphosphate (R00617, EC 2.7.4.16). Catalysed by thiamine-monophosphate kinase: thiL_2 (MmiEs2_01860).

Reaction sequence 12 (genes listed for only part of it)
Step 1: L-Aspartate => Iminoaspartate. L-Aspartate + NAD+ <=> Iminoaspartate + NADH + H+ (R07410, EC 1.4.1.21). Catalysed by aspartate dehydrogenase: nadX (MmiEs2_13580). Alternatively: L-Aspartate + NADP+ <=> Iminoaspartate + NADPH + H+ (R07407, EC 1.4.1.21). Catalysed by aspartate dehydrogenase: nadX.
Step 2: Iminoaspartate => Quinolinate. Quinolinate + 2 H2O + Orthophosphate <=> Iminoaspartate + Glycerone phosphate (R04292, EC 2.5.1.72). Catalysed by quinolinate synthase: nadA (MmiEs2_13560).
Step 3: Quinolinate => Nicotinate D-ribonucleotide. Nicotinate D-ribonucleotide + Diphosphate + CO2 <=> Quinolinate + 5-Phospho-alpha-D-ribose 1-diphosphate (R03348, EC 2.4.2.19). Catalysed by nicotinate-nucleotide pyrophosphorylase (carboxylating): nadC (MmiEs2_13590).
Step 4: Nicotinate D-ribonucleotide => Deamino-NAD+. Reaction R03005. No gene is listed for this step.
Step 5: Deamino-NAD+ => NAD+. ATP + Deamino-NAD+ + Ammonia <=> AMP + Diphosphate + NAD+ (R00189, EC 6.3.1.5). Catalysed by NAD+ synthase: nadE (MmiEs2_10940).

Reaction sequence 13 (genes listed for only part of it)
Step 1: GTP => 2,5-Diamino-6-(5-phospho-D-ribosylamino)pyrimidin-4(3H)-one. Reaction R00425. No gene is listed for this step.
Step 2: 2,5-Diamino-6-(5-phospho-D-ribosylamino)pyrimidin-4(3H)-one => 2,5-Diamino-6-(5-phospho-D-ribitylamino)pyrimidin-4(3H)-one. 2,5-Diamino-6-(5-phospho-D-ribosylamino)pyrimidin-4(3H)-one + NADH + H+ <=> 2,5-Diamino-6-(5-phospho-D-ribitylamino)pyrimidin-4(3H)-one + NAD+ (R09375, EC 1.1.1.302). Catalysed by 2,5-diamino-6-(ribosylamino)-4(3H)-pyrimidinone 5'-phosphate reductase: ribD2 (MmiEs2_04040). Alternatively: 2,5-Diamino-6-(5-phospho-D-ribosylamino)pyrimidin-4(3H)-one + NADPH + H+ <=> 2,5-Diamino-6-(5-phospho-D-ribitylamino)pyrimidin-4(3H)-one + NADP+ (R09376, EC 1.1.1.302). Catalysed by 2,5-diamino-6-(ribosylamino)-4(3H)-pyrimidinone 5'-phosphate reductase: ribD2.
Step 3: 2,5-Diamino-6-(5-phospho-D-ribitylamino)pyrimidin-4(3H)-one => 5-Amino-6-(5'-phospho-D-ribitylamino)uracil. Reaction R09377. No gene is listed for this step.
Step 4: 5-Amino-6-(5'-phospho-D-ribitylamino)uracil => 5-Amino-6-(1-D-ribitylamino)uracil. Reaction R07280. No gene is listed for this step.
Step 5: New starting compound: D-Ribulose 5-phosphate => L-3,4-Dihydroxybutan-2-one 4-phosphate. D-Ribulose 5-phosphate <=> L-3,4-Dihydroxybutan-2-one 4-phosphate + Formate (R07281, EC 4.1.99.12). Catalysed by 3,4-dihydroxy 2-butanone 4-phosphate synthase: ribB (MmiEs2_01340).
Step 6: 5-Amino-6-(1-D-ribitylamino)uracil + L-3,4-Dihydroxybutan-2-one 4-phosphate => 6,7-Dimethyl-8-(D-ribityl)lumazine. 5-Amino-6-(1-D-ribitylamino)uracil + L-3,4-Dihydroxybutan-2-one 4-phosphate <=> 6,7-Dimethyl-8-(D-ribityl)lumazine + 2 H2O + Orthophosphate (R04457, EC 2.5.1.78). Catalysed by 6,7-dimethyl-8-ribityllumazine synthase: ribH_1 (MmiEs2_02400).
Step 7: 6,7-Dimethyl-8-(D-ribityl)lumazine => Riboflavin. 2 6,7-Dimethyl-8-(D-ribityl)lumazine <=> Riboflavin + 5-Amino-6-(1-D-ribitylamino)uracil (R00066, EC 2.5.1.9). Catalysed by riboflavin synthase: ribH_2 (MmiEs2_02420).
Step 8: Riboflavin => FMN. Reaction R00549. No gene is listed for this step.
Step 9: FMN => FAD. Reaction R00161. No gene is listed for this step.

Reaction sequence 14 (genes listed for only part of it)
Step 1: 3-Methyl-2-oxobutanoic acid => 2-Dehydropantoate. Reaction R01226. No gene is listed for this step.
Step 2: 2-Dehydropantoate => (R)-Pantoate. Reaction R02472. No gene is listed for this step.
Step 3: (R)-Pantoate => (R)-4-Phosphopantoate. ATP + (R)-Pantoate <=> ADP + (R)-4-Phosphopantoate (R09378, EC 2.7.1.169). Catalysed by pantoate kinase: MmiEs2_08100.
Step 4: (R)-4-Phosphopantoate => D-4'-Phosphopantothenate. ATP + (R)-4-Phosphopantoate + beta-Alanine <=> AMP + Diphosphate + D-4'-Phosphopantothenate (R09379, EC 6.3.2.36). Catalysed by 4-phosphopantoate---beta-alanine ligase: MmiEs2_08190.
Step 5: D-4'-Phosphopantothenate => (R)-4'-Phosphopantothenoyl-L-cysteine. CTP + D-4'-Phosphopantothenate + L-Cysteine <=> CMP + Diphosphate + (R)-4'-Phosphopantothenoyl-L-cysteine (R04231, EC 6.3.2.5). Catalysed by phosphopantothenoylcysteine decarboxylase / phosphopantothenate---cysteine ligase: coaBC_2 (MmiEs2_08110).
Step 6: (R)-4'-Phosphopantothenoyl-L-cysteine => Pantetheine 4'-phosphate. (R)-4'-Phosphopantothenoyl-L-cysteine <=> Pantetheine 4'-phosphate + CO2 (R03269, EC 4.1.1.36). Catalysed by phosphopantothenoylcysteine decarboxylase / phosphopantothenate---cysteine ligase: coaBC_2.
Step 7: Pantetheine 4'-phosphate => Dephospho-CoA. ATP + Pantetheine 4'-phosphate <=> Diphosphate + Dephospho-CoA (R03035, EC 2.7.7.3). Catalysed by pantetheine-phosphate adenylyltransferase: MmiEs2_10270.
Step 8: Dephospho-CoA => CoA. GTP + Dephospho-CoA <=> GDP + CoA (R12608, EC 2.7.1.237). Catalysed by GTP-dependent dephospho-CoA kinase: MmiEs2_03210.

Reaction sequence 15 (genes listed for only part of it)
Step 1: Tetrahydrofolate => 5,10-Methylenetetrahydrofolate. 5,10-Methylenetetrahydrofolate + Glycine + H2O <=> Tetrahydrofolate + L-Serine (R00945, EC 2.1.2.1). Catalysed by glycine hydroxymethyltransferase: glyA (MmiEs2_10240).
Step 2: 5,10-Methylenetetrahydrofolate <=> 5,10-Methenyltetrahydrofolate. 5,10-Methylenetetrahydrofolate + NADP+ <=> 5,10-Methenyltetrahydrofolate + NADPH (R01220, EC 1.5.1.5). Catalysed by methylenetetrahydrofolate dehydrogenase (NADP+) / methenyltetrahydrofolate cyclohydrolase: folD (MmiEs2_10230).
Step 3: 5,10-Methenyltetrahydrofolate <=> 10-Formyltetrahydrofolate. 5,10-Methenyltetrahydrofolate + H2O <=> 10-Formyltetrahydrofolate + H+ (R01655, EC 3.5.4.9). Catalysed by methylenetetrahydrofolate dehydrogenase (NADP+) / methenyltetrahydrofolate cyclohydrolase: folD.
Step 4: 10-Formyltetrahydrofolate => Tetrahydrofolate. Reaction R00943. No gene is listed for this step.

Further reactions
* L-Glutamate => L-Glutamyl-tRNA(Glu). tRNA(Glu) + L-Glutamate + ATP <=> L-Glutamyl-tRNA(Glu) + Diphosphate + AMP (R05578, EC 6.1.1.17). Catalysed by glutamyl-tRNA synthetase: gluQ (MmiEs2_01770).
* 4-Hydroxy-3-polyprenylbenzoate => 2-Polyprenylphenol. 2-Polyprenylphenol + CO2 <=> 4-Hydroxy-3-polyprenylbenzoate (R04985, EC 4.1.1.98). Catalysed by flavin prenyltransferase: ecdB (MmiEs2_00360).
* Adenosyl cobyrinate a,c diamide => Adenosyl cobyrinate hexaamide. Adenosyl cobyrinate a,c diamide + 4 L-Glutamine + 4 ATP + 4 H2O <=> Adenosyl cobyrinate hexaamide + 4 L-Glutamate + 4 Orthophosphate + 4 ADP (R05225, EC 6.3.5.10). Catalysed by adenosylcobyric acid synthase: cobQ (MmiEs2_06540).
* Adenosyl cobyrinate hexaamide => Adenosyl cobinamide. ATP + Adenosyl cobyrinate hexaamide + (R)-1-Aminopropan-2-ol <=> ADP + Orthophosphate + Adenosyl cobinamide (R07302, EC 6.3.1.10). Catalysed by adenosylcobinamide-phosphate synthase: cobD (MmiEs2_10990).
* Adenosyl cobyrinate hexaamide => Adenosyl cobinamide phosphate. Adenosyl cobyrinate hexaamide + D-1-Aminopropan-2-ol O-phosphate + ATP <=> Adenosyl cobinamide phosphate + ADP + Orthophosphate (R06529, EC 6.3.1.10). Catalysed by adenosylcobinamide-phosphate synthase: cobD.
* Adenosine-GDP-cobinamide + alpha-Ribazole => Cobamide coenzyme. Cobamide coenzyme + GMP <=> Adenosine-GDP-cobinamide + alpha-Ribazole (R05223, EC 2.7.8.26). Catalysed by adenosylcobinamide-GDP ribazoletransferase: cobS (MmiEs2_11010).
* D-Mannose 1-phosphate => GDP-mannose. GTP + D-Mannose 1-phosphate <=> Diphosphate + GDP-mannose (R00885, EC 2.7.7.13). Catalysed by mannose-1-phosphate guanylyltransferase: cugP (MmiEs2_08810).
* 6-(Hydroxymethyl)-7,8-dihydropterin => Dihydropteroate. 6-(Hydroxymethyl)-7,8-dihydropterin + 4-Aminobenzoate <=> Dihydropteroate + H2O (R03066, EC 2.5.1.15). Catalysed by dihydropteroate synthase: folP (MmiEs2_10220).
* 6-Hydroxymethyl-7,8-dihydropterin diphosphate => Dihydropteroate. 6-Hydroxymethyl-7,8-dihydropterin diphosphate + 4-Aminobenzoate <=> Diphosphate + Dihydropteroate (R03067, EC 2.5.1.15). Catalysed by dihydropteroate synthase: folP.
* UDP-glucose => UDP-glucuronate. UDP-glucose + H2O + 2 NAD+ <=> UDP-glucuronate + 2 NADH + 2 H+ (R00286, EC 1.1.1.22). Catalysed by UDPglucose 6-dehydrogenase: MmiEs2_14860.
* L-Tyrosine => Tyramine. L-Tyrosine <=> Tyramine + CO2 (R00736, EC 4.1.1.25). Catalysed by tyrosine decarboxylase / aspartate 1-decarboxylase: hdc (MmiEs2_14580).
* L-Valine <=> 3-Methyl-2-oxobutanoic acid. L-Valine + 2-Oxoglutarate <=> 3-Methyl-2-oxobutanoic acid + L-Glutamate (R01214, EC 2.6.1.42). Catalysed by branched-chain amino acid aminotransferase: ilvE (MmiEs2_13720).
* L-Aspartate => beta-Alanine. L-Aspartate <=> beta-Alanine + CO2 (R00489, EC 4.1.1.11). Catalysed by tyrosine decarboxylase / aspartate 1-decarboxylase: hdc.
* 4-Methyl-5-(2-phosphooxyethyl)thiazole + 4-Amino-5-hydroxymethyl-2-methylpyrimidine diphosphate => Thiamin monophosphate. 4-Amino-5-hydroxymethyl-2-methylpyrimidine diphosphate + 4-Methyl-5-(2-phosphooxyethyl)thiazole <=> Diphosphate + Thiamin monophosphate (R03223, EC 2.5.1.3). Catalysed by thiamine-phosphate pyrophosphorylase: thiE_1, thiE_2; hydroxymethylpyrimidine kinase / phosphomethylpyrimidine kinase / thiamine-phosphate diphosphorylase: pdxK.
* NAD+ => NADP+. ATP + NAD+ <=> ADP + NADP+ (R00104, EC 2.7.1.23). Catalysed by NAD+ kinase: nadK (MmiEs2_05630).
* 4-Amino-5-hydroxymethyl-2-methylpyrimidine => 4-Amino-2-methyl-5-(phosphooxymethyl)pyrimidine. ATP + 4-Amino-5-hydroxymethyl-2-methylpyrimidine <=> ADP + 4-Amino-2-methyl-5-(phosphooxymethyl)pyrimidine (R03471, EC 2.7.1.49). Catalysed by hydroxymethylpyrimidine kinase / phosphomethylpyrimidine kinase / thiamine-phosphate diphosphorylase: pdxK.
* 5-(2-Hydroxyethyl)-4-methylthiazole => 4-Methyl-5-(2-phosphooxyethyl)thiazole. ATP + 5-(2-Hydroxyethyl)-4-methylthiazole <=> ADP + 4-Methyl-5-(2-phosphooxyethyl)thiazole (R04448, EC 2.7.1.50). Catalysed by hydroxyethylthiazole kinase: thiM (MmiEs2_09590).
* L-Methionine => S-Adenosyl-L-methionine. Orthophosphate + Diphosphate + S-Adenosyl-L-methionine <=> ATP + L-Methionine + H2O (R00177, EC 2.5.1.6). Catalysed by S-adenosylmethionine synthetase: mat (MmiEs2_02060).
* Nicotinate => Nicotinate D-ribonucleotide. Nicotinate D-ribonucleotide + Diphosphate + ADP + Orthophosphate <=> Nicotinate + 5-Phospho-alpha-D-ribose 1-diphosphate + ATP + H2O + H+ (R01724, EC 6.3.4.21). Catalysed by nicotinate phosphoribosyltransferase: MmiEs2_06220.

This pathway is Biosynthesis of cofactors - Methanimicrococcus stummii.
KEGG pathway mees01240
Class: Pathway map

Modules complete in this genome
* Adenine ribonucleotide biosynthesis, IMP => ADP,ATP (M00049)
* Pyrimidine ribonucleotide biosynthesis, UMP => UDP/UTP,CDP/CTP (M00052)
* F420 biosynthesis, archaea (M00378)
* 2-Oxocarboxylic acid chain extension, 2-oxoglutarate => 2-oxoadipate => 2-oxopimelate => 2-oxosuberate (M00608)
* Heme biosynthesis, archaea, siroheme => heme (M00847)
* Coenzyme F430 biosynthesis, sirohydrochlorin => coenzyme F430 (M00836)
